One subsystem of 2702.483 (emmamglass/bacterialvaginosis_interactions), a genome-scale metabolic model of Gardnerella vaginalis: 3 reactions and 5 genes.
The model file names no subsystems; reactions are grouped by the subsystem or pathway that their identifiers have in BiGG, VMH, KEGG or MetaCyc, so a group may be only a fragment of its pathway.
Gene identifiers with a prefix, such as gvg:HMPREF0421_20475, appear to be sequence matches in KEGG and can belong to other species.

- L-Alanine + UDP-MurNAc + ATP → UDP-N-acetylmuramoyl-L-alanine + ADP + Phosphate + H+ in the cytosol. UDP-N-acetylmuramate:L-alanine ligase (ADP-forming) (EC 6.3.2.8), encoded by gvg:HMPREF0421_20475 or ndk:I601_2734.
- D-Glutamate + UDP-N-acetylmuramoyl-L-alanine + ATP → UDP-N-acetylmuramoyl-L-alanyl-D-glutamate + ADP + Phosphate + H+ in the cytosol. UDP-N-acetylmuramoyl-L-alanine:D-glutamate ligase(ADP-forming) (EC 6.3.2.9), encoded by gvg:HMPREF0421_20472 or jli:EXU32_08840.
- L-Glutamate ⇌ D-Glutamate in the cytosol. Glutamate Racemase (EC 5.1.1.3), encoded by gvg:HMPREF0421_20490.

Genes: gvg:HMPREF0421_20475, ndk:I601_2734, gvg:HMPREF0421_20472, jli:EXU32_08840, gvg:HMPREF0421_20490

Subsystem: D-Glutamine and D-glutamate metabolism